De Novo Triacylglycerol Biosynthesis TG(10:0/i-17:0/i-19:0) (SMP0101584, PW102624)

Organism: Mus musculus
Category: Metabolic
Propagated by homology from PW033130

Description
A triglyceride (TG, triacylglycerol, TAG, or triacylglyceride) is an ester derived from glycerol and three fatty acids. Triglycerides are the main constituents of body fat in humans and other animals, as well as vegetable fat. They are also present in the blood to enable the bidirectional transference of adipose fat and blood glucose from the liver, and are a major component of human skin oils (Wikipedia). De novo biosynthesis of triglycerides is also known as the phosphatidic acid pathway, and it is mainly associated with the liver and adipose tissue. All membrane-localized enzymes are coloured dark green in the image. First, dihydroxyacetone phosphate (or glycerone phosphate) from glycolysis is used by the cytosolic enzyme glycerol-3-phosphate dehydrogenase [NAD(+)] to synthesize sn-glycerol 3-phosphate. Second, the mitochondrial outer membrane enzyme glycerol-3-phosphate acyltransferase esterifies an acyl-group to the sn-1 position of sn-glycerol 3-phosphate to form 1-acyl-sn-glycerol 3-phosphate (lysophosphatidic acid or LPA). The next three steps are localized to the endoplasmic reticulum membrane. The enzyme 1-acyl-sn-glycerol-3-phosphate acyltransferase converts LPA into phosphatidic acid (1,2-diacyl-sn-glycerol 3-phosphate) by esterifying an acyl-group to the sn-2 position of the glycerol backbone. Next, magnesium-dependent phosphatidate phosphatase catalyzes the conversion of phosphatidic acid into diacylglycerol. Last, the enzyme diacylglycerol O-acyltransferase synthesizes triacylglycerol from diacylglycerol and a fatty acyl-CoA.

Proteins
Diacylglycerol O-acyltransferase 1 (Dgat1, Q9Z2A7); Glycerol-3-phosphate acyltransferase 1, mitochondrial (Gpam, Q61586); Phosphatidate phosphatase LPIN1 (Lpin1, Q91ZP3); 1-acyl-sn-glycerol-3-phosphate acyltransferase beta (Agpat2, Q8K3K7); Glycerol-3-phosphate dehydrogenase [NAD(+)], cytoplasmic (Gpd1, P13707)

Metabolites
Coenzyme A; DG(10:0/i-17:0/0:0); Decanoyl-CoA; Dihydroxyacetone phosphate; Glycerol 3-phosphate; Hydrogen Ion; Isoheptadecanoyl-CoA; Isononadecanoyl-CoA; LPA(10:0/0:0); NAD; NADH; PA(10:0/i-17:0); Phosphate; TG(10:0/i-17:0/i-19:0); Water

Steps
1. NADH + Dihydroxyacetone phosphate + Hydrogen Ion => NAD + Glycerol 3-phosphate; catalysed by Glycerol-3-phosphate dehydrogenase [NAD(+)], cytoplasmic (Gpd1)
2. Decanoyl-CoA + Glycerol 3-phosphate => Coenzyme A + LPA(10:0/0:0); catalysed by Glycerol-3-phosphate acyltransferase 1, mitochondrial (Gpam)
3. Transport: LPA(10:0/0:0) [Mitochondrial Outer Membrane] => LPA(10:0/0:0) [Endoplasmic Reticulum Membrane]
4. Isoheptadecanoyl-CoA + LPA(10:0/0:0) => Coenzyme A + PA(10:0/i-17:0); catalysed by 1-acyl-sn-glycerol-3-phosphate acyltransferase beta (Agpat2)
5. PA(10:0/i-17:0) + Water => DG(10:0/i-17:0/0:0) + Phosphate; catalysed by Phosphatidate phosphatase LPIN1 (Lpin1)
6. DG(10:0/i-17:0/0:0) + Isononadecanoyl-CoA => Coenzyme A + TG(10:0/i-17:0/i-19:0); catalysed by Diacylglycerol O-acyltransferase 1 (Dgat1)

Linked pathways
Glycolysis via Dihydroxyacetone phosphate

References
PMID 8944226